# O-Antigen nucleotide sugar biosynthesis - Pantoea sp. SO10
KEGG pathway pans00541
Organism: Pantoea sp. SO10 (Prokaryotes > Bacteria > Enterobacteria > Pantoea)
Projected from a reference pathway through KEGG orthologs, so not all of it need apply to this organism.
Class: Metabolism > Glycan biosynthesis and metabolism

[Und-P-alpha-L-Ara4N biosynthesis, UDP-Glc => UDP-L-Ara4FN => Und-P-alpha-L-Ara4N (module M00761, complete in this genome)]
1) UDP-glucose => UDP-glucuronate. UDP-glucose + H2O + 2 NAD+ <=> UDP-glucuronate + 2 NADH + 2 H+ (R00286, EC 1.1.1.22). Catalysed by UDPglucose 6-dehydrogenase: FCN45_10575.
2) UDP-glucuronate => UDP-L-Ara4O. UDP-glucuronate + NAD+ <=> UDP-L-Ara4O + CO2 + NADH + H+ (R07658, EC 1.1.1.305). Catalysed by UDP-4-amino-4-deoxy-L-arabinose formyltransferase / UDP-glucuronic acid dehydrogenase (UDP-4-keto-hexauronic acid decarboxylating): arnA (FCN45_22930).
3) UDP-L-Ara4O => UDP-L-Ara4N. UDP-L-Ara4O + L-Glutamate <=> UDP-L-Ara4N + 2-Oxoglutarate (R07659, EC 2.6.1.87). Catalysed by UDP-4-amino-4-deoxy-L-arabinose-oxoglutarate aminotransferase: arnB (FCN45_22940).
4) UDP-L-Ara4N => UDP-L-Ara4FN. 10-Formyltetrahydrofolate + UDP-L-Ara4N <=> Tetrahydrofolate + UDP-L-Ara4FN (R07660, EC 2.1.2.13). Catalysed by UDP-4-amino-4-deoxy-L-arabinose formyltransferase / UDP-glucuronic acid dehydrogenase (UDP-4-keto-hexauronic acid decarboxylating): arnA.
5) UDP-L-Ara4FN => Undecaprenyl phosphate alpha-L-Ara4FN. UDP-L-Ara4FN + di-trans,poly-cis-Undecaprenyl phosphate <=> Undecaprenyl phosphate alpha-L-Ara4FN + UDP (R07661, EC 2.4.2.53). Catalysed by undecaprenyl-phosphate 4-deoxy-4-formamido-L-arabinose transferase: arnC (FCN45_22935).
6) Undecaprenyl phosphate alpha-L-Ara4FN => Undecaprenyl phosphate alpha-L-Ara4N. Undecaprenyl phosphate alpha-L-Ara4FN + H2O <=> Undecaprenyl phosphate alpha-L-Ara4N + Formate (R07662, EC 3.5.1.-). Catalysed by undecaprenyl phosphate-alpha-L-ara4FN deformylase: FCN45_22925.

[ADP-LDmanHep biosynthesis, sedoheptulose-7P => ADP-LDmanHep (module M00064, complete in this genome)]
1) Sedoheptulose 7-phosphate <=> D-glycero-beta-D-manno-Heptose 7-phosphate (R05645, EC 5.3.1.28). Catalysed by D-sedoheptulose 7-phosphate isomerase: lpcA (FCN45_04195).
2) D-glycero-beta-D-manno-Heptose 7-phosphate => D-glycero-beta-D-manno-Heptose 1,7-bisphosphate. ATP + D-glycero-beta-D-manno-Heptose 7-phosphate <=> ADP + D-glycero-beta-D-manno-Heptose 1,7-bisphosphate (R05646, EC 2.7.1.167). Catalysed by D-beta-D-heptose 7-phosphate kinase / D-beta-D-heptose 1-phosphate adenosyltransferase: hldE (FCN45_16655).
3) D-glycero-beta-D-manno-Heptose 1,7-bisphosphate => D-glycero-beta-D-manno-Heptose 1-phosphate. D-glycero-beta-D-manno-Heptose 1,7-bisphosphate + H2O <=> D-glycero-beta-D-manno-Heptose 1-phosphate + Orthophosphate (R05647, EC 3.1.3.82). Catalysed by D-glycero-D-manno-heptose 1,7-bisphosphate phosphatase: gmhB (FCN45_03955).
4) D-glycero-beta-D-manno-Heptose 1-phosphate => ADP-D-glycero-beta-D-manno-heptose. ATP + D-glycero-beta-D-manno-Heptose 1-phosphate <=> Diphosphate + ADP-D-glycero-beta-D-manno-heptose (R05644, EC 2.7.7.70). Catalysed by D-beta-D-heptose 7-phosphate kinase / D-beta-D-heptose 1-phosphate adenosyltransferase: hldE.
5) ADP-D-glycero-beta-D-manno-heptose <=> ADP-L-glycero-beta-D-manno-heptose (R05176, EC 5.1.3.20). Catalysed by ADP-L-glycero-D-manno-heptose 6-epimerase: rfaD (FCN45_19025).

[CMP-KDO biosynthesis, ribulose-5P => CMP-KDO (module M00063, complete in this genome)]
1) D-Ribulose 5-phosphate <=> D-Arabinose 5-phosphate. D-Arabinose 5-phosphate <=> D-Ribulose 5-phosphate (R01530, EC 5.3.1.13). Catalysed by arabinose-5-phosphate isomerase: kdsD (FCN45_02315).
2) D-Arabinose 5-phosphate => 3-Deoxy-D-manno-octulosonate 8-phosphate. 3-Deoxy-D-manno-octulosonate 8-phosphate + Orthophosphate <=> Phosphoenolpyruvate + D-Arabinose 5-phosphate + H2O (R03254, EC 2.5.1.55). Catalysed by 2-dehydro-3-deoxyphosphooctonate aldolase (KDO 8-P synthase): kdsA (FCN45_11285).
3) 3-Deoxy-D-manno-octulosonate 8-phosphate => 3-Deoxy-D-manno-octulosonate. 3-Deoxy-D-manno-octulosonate 8-phosphate + H2O <=> 3-Deoxy-D-manno-octulosonate + Orthophosphate (R03350, EC 3.1.3.45). Catalysed by 3-deoxy-D-manno-octulosonate 8-phosphate phosphatase (KDO 8-P phosphatase): kdsC (FCN45_02310).
4) 3-Deoxy-D-manno-octulosonate => CMP-3-deoxy-D-manno-octulosonate. CTP + 3-Deoxy-D-manno-octulosonate <=> Diphosphate + CMP-3-deoxy-D-manno-octulosonate (R03351, EC 2.7.7.38). Catalysed by 3-deoxy-manno-octulosonate cytidylyltransferase (CMP-KDO synthetase): kdsB (FCN45_06880).

[dTDP-D-Fuc4NAc biosynthesis, Glc-1P => dTDP-D-Fuc4NAc (module M01025, complete in this genome)]
1) D-Glucose 1-phosphate => dTDP-glucose. dTTP + D-Glucose 1-phosphate <=> Diphosphate + dTDP-glucose (R02328, EC 2.7.7.24). Catalysed by glucose-1-phosphate thymidylyltransferase: rfbA (FCN45_00750).
2) dTDP-glucose => dTDP-4-oxo-6-deoxy-D-glucose. dTDP-glucose <=> dTDP-4-oxo-6-deoxy-D-glucose + H2O (R06513, EC 4.2.1.46). Catalysed by dTDP-glucose 4,6-dehydratase: rfbB (FCN45_00745).
3) dTDP-4-oxo-6-deoxy-D-glucose => dTDP-4-amino-4,6-dideoxy-D-galactose. dTDP-4-amino-4,6-dideoxy-D-galactose + 2-Oxoglutarate <=> dTDP-4-oxo-6-deoxy-D-glucose + L-Glutamate (R04438, EC 2.6.1.59). Catalysed by dTDP-4-amino-4,6-dideoxygalactose transaminase: rffA (FCN45_00760).
4) dTDP-4-amino-4,6-dideoxy-D-galactose => dTDP-4-acetamido-4,6-dideoxy-alpha-D-galactose. Acetyl-CoA + dTDP-4-amino-4,6-dideoxy-D-galactose <=> CoA + dTDP-4-acetamido-4,6-dideoxy-alpha-D-galactose (R10142, EC 2.3.1.210). Catalysed by dTDP-4-amino-4,6-dideoxy-D-galactose acyltransferase: rffC (FCN45_00755).

[UDP-ManNAcA biosynthesis, UDP-GlcNAc => UDP-ManNAcA (module M01014, complete in this genome)]
1) UDP-N-acetyl-alpha-D-glucosamine <=> UDP-N-acetyl-D-mannosamine (R00420, EC 5.1.3.14). Catalysed by UDP-N-acetylglucosamine 2-epimerase (non-hydrolysing): FCN45_00735.
2) UDP-N-acetyl-D-mannosamine => UDP-N-acetyl-D-mannosaminouronate. UDP-N-acetyl-D-mannosamine + 2 NAD+ + H2O <=> UDP-N-acetyl-D-mannosaminouronate + 2 NADH + 2 H+ (R03317, EC 1.1.1.336). Catalysed by UDP-N-acetyl-D-mannosaminuronic acid dehydrogenase: wecC (FCN45_00740).

[GDP-DDmanHep biosynthesis, sedoheptulose-7P => GDP-DDmanHep (module M01028, partly present)]
1) Sedoheptulose 7-phosphate <=> D-glycero-alpha-D-manno-Heptose 7-phosphate (R09769, EC 5.3.1.28). Catalysed by D-sedoheptulose 7-phosphate isomerase: lpcA.
2) D-glycero-alpha-D-manno-Heptose 7-phosphate => D-glycero-alpha-D-manno-Heptose 1,7-bisphosphate. Reaction R09770. No gene is listed for this step.
3) D-glycero-alpha-D-manno-Heptose 1,7-bisphosphate => D-glycero-alpha-D-manno-Heptose 1-phosphate. D-glycero-alpha-D-manno-Heptose 1,7-bisphosphate + H2O <=> D-glycero-alpha-D-manno-Heptose 1-phosphate + Orthophosphate (R09771, EC 3.1.3.83). Catalysed by D-glycero-D-manno-heptose 1,7-bisphosphate phosphatase: gmhB.
4) D-glycero-alpha-D-manno-Heptose 1-phosphate => GDP-D-glycero-alpha-D-manno-heptose. Reaction R09772. No gene is listed for this step.

[Further reactions]
- D-Glucose 1-phosphate <=> UDP-glucose. UTP + D-Glucose 1-phosphate <=> Diphosphate + UDP-glucose (R00289, EC 2.7.7.9). Catalysed by UTP--glucose-1-phosphate uridylyltransferase: galU (FCN45_10580), galF (FCN45_12470).
- N-Acetyl-alpha-D-glucosamine 1-phosphate => UDP-N-acetyl-alpha-D-glucosamine. UTP + N-Acetyl-alpha-D-glucosamine 1-phosphate <=> Diphosphate + UDP-N-acetyl-alpha-D-glucosamine (R00416, EC 2.7.7.23). Catalysed by bifunctional UDP-N-acetylglucosamine pyrophosphorylase / glucosamine-1-phosphate N-acetyltransferase: glmU (FCN45_19510).

[Modules complete in this genome]
- CMP-KDO biosynthesis, ribulose-5P => CMP-KDO (M00063)
- ADP-LDmanHep biosynthesis, sedoheptulose-7P => ADP-LDmanHep (M00064)
- Und-P-alpha-L-Ara4N biosynthesis, UDP-Glc => UDP-L-Ara4FN => Und-P-alpha-L-Ara4N (M00761)
- UDP-ManNAcA biosynthesis, UDP-GlcNAc => UDP-ManNAcA (M01014)
- dTDP-D-Fuc4NAc biosynthesis, Glc-1P => dTDP-D-Fuc4NAc (M01025)
